SRR9205581.asm1 (Gibbons-Lab/2021_microbiome_course_data): One carbon pool by folate
Organism: an organism or community that the file does not name
3 reactions and 6 genes.
The model file names no subsystems; reactions are grouped by the subsystem or pathway that their identifiers have in BiGG, VMH, KEGG or MetaCyc, so a group may be only a fragment of its pathway.

1. Dihydrofolate reductase (NAD+), EC 1.5.1.3
   7,8-Dihydrofolate + H+ + NADH -> NAD+ + 5,6,7,8-Tetrahydrofolate  (cytosol)
   Genes: k141_37_128 or k141_37_129

2. Glycine cleavage complex, EC 2.1.2.10
   S Aminomethyldihydrolipoylprotein CH6NS2X + 5,6,7,8-Tetrahydrofolate -> Dihydrolipolprotein H2S2X + 5,10-Methylenetetrahydrofolate + Ammonium  (cytosol)
   Genes: k141_8_147 or k141_8_149 or (k141_8_148 and k141_8_149)

3. FGFT_1
   N1-(5-Phospho-D-ribosyl)glycinamide + H2O + 5,10-Methenyltetrahydrofolate -> N2-Formyl-N1-(5-phospho-D-ribosyl)glycinamide + 2 H+ + 5,6,7,8-Tetrahydrofolate  (cytosol)
   Genes: k141_33_3

Genes: k141_37_128, k141_37_129, k141_33_3, k141_8_147, k141_8_149, k141_8_148